# Cardiolipin Biosynthesis CL(16:0/a-21:0/22:0/a-25:0) (SMP0282845)

Organism: Mus musculus
Category: Metabolite Pathway / Metabolic

## Summary
Cardiolipin (CL) is an important component of the inner mitochondrial membrane where it constitutes about 20% of the total lipid composition. It is essential for the optimal function of numerous enzymes that are involved in mitochondrial energy metabolism (Wikipedia). Cardiolipin biosynthesis occurs mainly in the mitochondria, but there also exists an alternative synthesis route for CDP-diacylglycerol that takes place in the endoplasmic reticulum. This second route may supplement this pathway. All membrane-localized enzymes are coloured dark green in the image. First, dihydroxyacetone phosphate (or glycerone phosphate) from glycolysis is used by the cytosolic enzyme glycerol-3-phosphate dehydrogenase [NAD(+)] to synthesize sn-glycerol 3-phosphate. Second, the mitochondrial outer membrane enzyme glycerol-3-phosphate acyltransferase esterifies an acyl-group to the sn-1 position of sn-glycerol 3-phosphate to form 1-acyl-sn-glycerol 3-phosphate (lysophosphatidic acid or LPA). Third, the enzyme 1-acyl-sn-glycerol-3-phosphate acyltransferase converts LPA into phosphatidic acid (PA or 1,2-diacyl-sn-glycerol 3-phosphate) by esterifying an acyl-group to the sn-2 position of the glycerol backbone. PA is then transferred to the inner mitochondrial membrane to continue cardiolipin synthesis. Fourth, magnesium-dependent phosphatidate cytidylyltransferase catalyzes the conversion of PA into CDP-diacylglycerol. Fifth, CDP-diacylglycerol--glycerol-3-phosphate 3-phosphatidyltransferase synthesizes phosphatidylglycerophosphate (PGP). Sixth, phosphatidylglycerophosphatase and protein-tyrosine phosphatase dephosphorylates PGP to form phosphatidylglycerol (PG). Last, cardiolipin synthase catalyzes the synthesis of cardiolipin by transferring a phosphatidyl group from a second CDP-diacylglycerol to PG. It requires a divalent metal cation cofactor.

## References
PMID 3027100, PMID 3755721, PMID 3015943, PMID 1721057, PMID 16682971, PMID 16141072